BiGGr 316435_58: Oxidative Phosphorylation
Organism: Escherichia coli Nissle 1917 (genome 316435.58)
49 reactions and 95 genes.
The model file names no subsystems; reactions are grouped by the subsystem or pathway that their identifiers have in BiGG, VMH, KEGG or MetaCyc, so a group may be only a fragment of its pathway.

- sn-glycerol 3-phosphate(2-) + ubiquinone-8 -> glycerone phosphate(2-) + ubiquinol-8 in the cytosol. glycerol-3-phosphate dehydrogenase (ubiquinone-8), encoded by (KGLFJDOJ_00930 and KGLFJDOJ_00929 and KGLFJDOJ_00928) or KGLFJDOJ_02144.
- gamma-butyrobetainyl-CoA(3-) + (R)-carnitine <-> (R)-carnitinyl-CoA(3-) + 4-(trimethylammonio)butanoate in the cytosol. gamma-butyrobetainyl-CoA: carnitine CoA transferase (EC 2.8.3.21), encoded by KGLFJDOJ_03297.
- (R)-carnitine + (E)-4-(trimethylammonio)but-2-enoyl-CoA(3-) <-> (R)-carnitinyl-CoA(3-) + (E)-4-(trimethylammonio)but-2-enoate in the cytosol. crotonobetainyl-CoA: carnitine CoA transferase (EC 2.8.3.21), encoded by KGLFJDOJ_03297.
- (R)-carnitinyl-CoA(3-) <-> (E)-4-(trimethylammonio)but-2-enoyl-CoA(3-) + H2O in the cytosol. Carnityl-CoA dehydratse (EC 4.2.1.149), encoded by KGLFJDOJ_03295.
- (R)-carnitinyl-CoA(3-) <-> (S)-carnitinyl-CoA(3-) in the cytosol. carnitine-CoA racemase (EC 5.1.1), encoded by KGLFJDOJ_03295.
- ATP(4-) + coenzyme A(4-) + (E)-4-(trimethylammonio)but-2-enoate -> ADP(3-) + (E)-4-(trimethylammonio)but-2-enoyl-CoA(3-) + phosphate in the cytosol. Crotonobetaine-CoA Ligase, encoded by KGLFJDOJ_03296.
- ADP(3-) [cytosol] + 4 hydron [periplasm] + phosphate [cytosol] <-> ATP(4-) [cytosol] + H2O [cytosol] + 3 hydron [cytosol]. ATP synthase (four protons for one ATP) (periplasm) (EC 3.6.3.14), encoded by (KGLFJDOJ_02493 and KGLFJDOJ_02485 and KGLFJDOJ_02487 and KGLFJDOJ_02489 and KGLFJDOJ_02488 and KGLFJDOJ_02486 and KGLFJDOJ_02492 and KGLFJDOJ_02490 and KGLFJDOJ_02491) or (KGLFJDOJ_02485 and KGLFJDOJ_02487 and KGLFJDOJ_02489 and KGLFJDOJ_02488 and KGLFJDOJ_02486 and KGLFJDOJ_02492 and KGLFJDOJ_02490 and KGLFJDOJ_02491).
- ATP(4-) + diphosphate(3-) -> ADP(3-) + triphosphate(4-) in the cytosol. polyphosphate kinase, encoded by KGLFJDOJ_01151.
- ATP(4-) + phosphate -> ADP(3-) + diphosphate(3-) in the cytosol. polyphosphate kinase, encoded by KGLFJDOJ_01151.
- ATP(4-) + coenzyme A(4-) + (S)-carnitine -> ADP(3-) + (S)-carnitinyl-CoA(3-) + phosphate in the cytosol. D-Carnitine-CoA Ligase, encoded by KGLFJDOJ_03296.
- ATP(4-) + coenzyme A(4-) + (R)-carnitine -> ADP(3-) + (R)-carnitinyl-CoA(3-) + phosphate in the cytosol. Carnitine-CoA Ligase, encoded by KGLFJDOJ_00624 and KGLFJDOJ_03298.
- 2-demethylmenaquinone-8 + hydron + NADH(2-) -> 2-demethylmenaquinol-8 + NAD(1-) in the cytosol. NADH dehydrogenase (demethylmenaquinone-8 & 0 protons), encoded by KGLFJDOJ_04433 or KGLFJDOJ_04221 or KGLFJDOJ_03305 or KGLFJDOJ_02468.
- 2-demethylmenaquinol-8 + hydron + trimethylamine N-oxide -> 2-demethylmenaquinone-8 + H2O + trimethylammonium in the cytosol. Trimethylamine N-oxide reductase (demethylmenaquinol 8), encoded by KGLFJDOJ_04131 and KGLFJDOJ_04132 and KGLFJDOJ_04130.
- 2-demethylmenaquinone-8 + sn-glycerol 3-phosphate(2-) -> 2-demethylmenaquinol-8 + glycerone phosphate(2-) in the cytosol. glycerol-3-phosphate dehydrogenase (demethylmenaquinone-8) (EC 1.1.99.5), encoded by KGLFJDOJ_00930 and KGLFJDOJ_00929 and KGLFJDOJ_00928.
- 2-demethylmenaquinol-8 + dimethyl sulfoxide -> 2-demethylmenaquinone-8 + dimethyl sulfide + H2O in the cytosol. Dimethyl sulfoxide reductase (Demethylmenaquinol 8), encoded by KGLFJDOJ_04131 and KGLFJDOJ_04132 and KGLFJDOJ_04130.
- 2-demethylmenaquinone-8 + hydron + NADPH(4-) -> 2-demethylmenaquinol-8 + NADP(3-) in the cytosol. NADPH Quinone Reductase (2-Demethylmenaquinone-8), encoded by KGLFJDOJ_01754.
- 2-demethylmenaquinol-8 [cytosol] + hydron [periplasm] + trimethylamine N-oxide [periplasm] -> 2-demethylmenaquinone-8 [cytosol] + H2O [periplasm] + trimethylammonium [periplasm]. Trimethylamine N-oxide reductase (demethylmenaquinol 8) (periplasm), encoded by (KGLFJDOJ_04215 and KGLFJDOJ_04214) or (KGLFJDOJ_00468 and KGLFJDOJ_00469).
- 2-demethylmenaquinone-8 [cytosol] + dihydrogen [cytosol] + 2 hydron [cytosol] -> 2-demethylmenaquinol-8 [cytosol] + 2 hydron [periplasm]. Hydrogenase (Demethylmenaquinone-8: 2 protons) (periplasm) (EC 1.18.99.1), encoded by (KGLFJDOJ_04199 and KGLFJDOJ_04200 and KGLFJDOJ_04198) or (KGLFJDOJ_01717 and KGLFJDOJ_01720 and KGLFJDOJ_01719 and KGLFJDOJ_01718).
- 2-demethylmenaquinol-8 [cytosol] + dimethyl sulfoxide [periplasm] -> 2-demethylmenaquinone-8 [cytosol] + dimethyl sulfide [periplasm] + H2O [periplasm]. Dimethyl sulfoxide reductase (Demethylmenaquinol 8) (periplasm), encoded by KGLFJDOJ_00468 and KGLFJDOJ_00469.
- 2-demethylmenaquinone-8 [cytosol] + 4 hydron [cytosol] + NADH(2-) [cytosol] -> 2-demethylmenaquinol-8 [cytosol] + 3 hydron [periplasm] + NAD(1-) [cytosol]. NADH dehydrogenase (demethylmenaquinone-8 & 3 protons) (periplasm) (EC 1.6.5.3), encoded by KGLFJDOJ_00963 and KGLFJDOJ_00961 and KGLFJDOJ_00968 and KGLFJDOJ_00966 and KGLFJDOJ_00962 and KGLFJDOJ_00972 and KGLFJDOJ_00960 and KGLFJDOJ_00971 and KGLFJDOJ_00967 and KGLFJDOJ_00965 and KGLFJDOJ_00970 and KGLFJDOJ_00964 and KGLFJDOJ_00969.
- 2 hydron [periplasm] + NADH(2-) [cytosol] + NADP(3-) [cytosol] -> 2 hydron [cytosol] + NAD(1-) [cytosol] + NADPH(4-) [cytosol]. NAD(P) transhydrogenase (periplasm) (EC 1.6.1.1), encoded by KGLFJDOJ_00145 and KGLFJDOJ_00146.
- hydron + menaquinone-8 + NADH(2-) -> menaquinol-8 + NAD(1-) in the cytosol. NADH dehydrogenase (menaquinone-8 & 0 protons), encoded by KGLFJDOJ_04433 or KGLFJDOJ_02468 or KGLFJDOJ_03305 or KGLFJDOJ_04221.
- dimethyl sulfoxide + menaquinol-8 -> dimethyl sulfide + H2O + menaquinone-8 in the cytosol. Dimethyl sulfoxide reductase (Menaquinol 8), encoded by (KGLFJDOJ_00132 and KGLFJDOJ_00133 and KGLFJDOJ_00131 and KGLFJDOJ_00130) or (KGLFJDOJ_04131 and KGLFJDOJ_04132 and KGLFJDOJ_04130).
- sn-glycerol 3-phosphate(2-) + menaquinone-8 -> glycerone phosphate(2-) + menaquinol-8 in the cytosol. glycerol-3-phosphate dehydrogenase (menaquinone-8), encoded by KGLFJDOJ_00930 and KGLFJDOJ_00929 and KGLFJDOJ_00928.
- hydron + menaquinol-8 + trimethylamine N-oxide -> H2O + menaquinone-8 + trimethylammonium in the cytosol. Trimethylamine N-oxide reductase (menaquinol 8), encoded by (KGLFJDOJ_04131 and KGLFJDOJ_04132 and KGLFJDOJ_04130) or (KGLFJDOJ_00132 and KGLFJDOJ_00133 and KGLFJDOJ_00131 and KGLFJDOJ_00130).
- dihydrogen [cytosol] + 2 hydron [cytosol] + menaquinone-8 [cytosol] -> 2 hydron [periplasm] + menaquinol-8 [cytosol]. Hydrogenase (menaquinone8: 2 protons) (periplasm), encoded by (KGLFJDOJ_04199 and KGLFJDOJ_04200 and KGLFJDOJ_04198) or (KGLFJDOJ_01717 and KGLFJDOJ_01720 and KGLFJDOJ_01719 and KGLFJDOJ_01718).
- hydron [periplasm] + menaquinol-8 [cytosol] + trimethylamine N-oxide [periplasm] -> H2O [periplasm] + menaquinone-8 [cytosol] + trimethylammonium [periplasm]. Trimethylamine N-oxide reductase (menaquinol 8) (periplasm), encoded by (KGLFJDOJ_04215 and KGLFJDOJ_04214) or (KGLFJDOJ_00468 and KGLFJDOJ_00469).
- (S)-lactate + menaquinone-8 -> menaquinol-8 + pyruvate in the cytosol. L-Lactate dehydrogenase (menaquinone) (EC 1.1.2.3), encoded by (KGLFJDOJ_03615 and KGLFJDOJ_03617 and KGLFJDOJ_03616) or KGLFJDOJ_02341.
- dimethyl sulfoxide [periplasm] + menaquinol-8 [cytosol] -> dimethyl sulfide [periplasm] + H2O [periplasm] + menaquinone-8 [cytosol]. Dimethyl sulfoxide reductase (Menaquinol 8) (periplasm), encoded by KGLFJDOJ_00468 and KGLFJDOJ_00469.
- hydron + menaquinone-8 + NADPH(4-) -> menaquinol-8 + NADP(3-) in the cytosol. NADPH Quinone Reductase (Menaquinone-8), encoded by KGLFJDOJ_01754.
- 2 hydron [cytosol] + menaquinol-8 [cytosol] + 0.5 dioxygen [cytosol] -> H2O [cytosol] + 2 hydron [periplasm] + menaquinone-8 [cytosol]. cytochrome oxidase bd (menaquinol-8: 2 protons) (periplasm), encoded by KGLFJDOJ_04204 and KGLFJDOJ_04205.
- 4 hydron [cytosol] + menaquinone-8 [cytosol] + NADH(2-) [cytosol] -> 3 hydron [periplasm] + menaquinol-8 [cytosol] + NAD(1-) [cytosol]. NADH dehydrogenase (menaquinone-8 & 3 protons) (periplasm) (EC 1.6.5.3), encoded by KGLFJDOJ_00963 and KGLFJDOJ_00961 and KGLFJDOJ_00968 and KGLFJDOJ_00966 and KGLFJDOJ_00962 and KGLFJDOJ_00972 and KGLFJDOJ_00960 and KGLFJDOJ_00971 and KGLFJDOJ_00967 and KGLFJDOJ_00965 and KGLFJDOJ_00970 and KGLFJDOJ_00964 and KGLFJDOJ_00969.
- menaquinol-8 + 2 dioxygen -> 2 hydron + menaquinone-8 + 2 superoxide in the cytosol. quinol monooxygenase (menaquinol 8), encoded by KGLFJDOJ_01755.
- 5 hydron + 3 NADH(2-) + nitrite -> 2 H2O + 3 NAD(1-) + ammonium in the cytosol. nitrite Reductase (NADH) (EC 1.7.1.15, 1.7.1.4), encoded by KGLFJDOJ_02089 and KGLFJDOJ_02088.
- NAD(1-) + NADPH(4-) -> NADH(2-) + NADP(3-) in the cytosol. NAD transhydrogenase (EC 1.6.1.1, 1.6.1.2, 1.6.1.3), encoded by KGLFJDOJ_02743.
- hydron + NADH(2-) + ubiquinone-8 -> NAD(1-) + ubiquinol-8 in the cytosol. NADH dehydrogenase (ubiquinone-8 ), encoded by KGLFJDOJ_04433 or KGLFJDOJ_03305 or KGLFJDOJ_02468 or KGLFJDOJ_04221.
- 4 hydron [cytosol] + NADH(2-) [cytosol] + ubiquinone-8 [cytosol] -> 3 hydron [periplasm] + NAD(1-) [cytosol] + ubiquinol-8 [cytosol]. NADH dehydrogenase (ubiquinone-8 & 3 protons) (periplasm) (EC 1.6.5.3), encoded by KGLFJDOJ_01496.
- 2 hydron [cytosol] + 0.5 dioxygen [cytosol] + ubiquinol-8 [cytosol] -> H2O [cytosol] + 2 hydron [periplasm] + ubiquinone-8 [cytosol]. cytochrome oxidase bd (ubiquinol-8: 2 protons) (periplasm), encoded by (KGLFJDOJ_04204 and KGLFJDOJ_04205) or (KGLFJDOJ_03969 and KGLFJDOJ_03968 and KGLFJDOJ_03970).
- hydron + NADPH(4-) + ubiquinone-8 -> NADP(3-) + ubiquinol-8 in the cytosol. NADPH Quinone Reductase (Ubiquinone-8), encoded by KGLFJDOJ_01754.
- dihydrogen [cytosol] + 2 hydron [cytosol] + ubiquinone-8 [cytosol] -> 2 hydron [periplasm] + ubiquinol-8 [cytosol]. hydrogenase (ubiquinone-8: 2 protons) (periplasm), encoded by (KGLFJDOJ_04199 and KGLFJDOJ_04200 and KGLFJDOJ_04198) or (KGLFJDOJ_01717 and KGLFJDOJ_01720 and KGLFJDOJ_01719 and KGLFJDOJ_01718) or (KGLFJDOJ_01335 and KGLFJDOJ_01336 and KGLFJDOJ_01337 and KGLFJDOJ_01333 and KGLFJDOJ_01334 and KGLFJDOJ_01332).
- 4 hydron [cytosol] + 0.5 dioxygen [cytosol] + ubiquinol-8 [cytosol] -> H2O [cytosol] + 4 hydron [periplasm] + ubiquinone-8 [cytosol]. cytochrome oxidase bo3 (ubiquinol-8: 4 protons) (periplasm), encoded by KGLFJDOJ_03723 and KGLFJDOJ_03722 and KGLFJDOJ_03720 and KGLFJDOJ_03721.
- formate [periplasm] + 2 hydron [cytosol] + ubiquinone-8 [cytosol] -> CO2 [periplasm] + hydron [periplasm] + ubiquinol-8 [cytosol]. formate dehydrogenase (quinone-8) (periplasm), encoded by (KGLFJDOJ_02670 and KGLFJDOJ_02672 and KGLFJDOJ_02669) or (KGLFJDOJ_00057 and KGLFJDOJ_00060 and KGLFJDOJ_00059).
- formate [periplasm] + 2 hydron [cytosol] + menaquinone-8 [cytosol] -> CO2 [periplasm] + hydron [periplasm] + menaquinol-8 [cytosol]. Formate Dehydrogenase (menaquinone-8) (periplasm), encoded by (KGLFJDOJ_00057 and KGLFJDOJ_00060 and KGLFJDOJ_00059) or (KGLFJDOJ_02670 and KGLFJDOJ_02672 and KGLFJDOJ_02669).
- H2O + pyruvate + ubiquinone-8 -> acetate + CO2 + ubiquinol-8 in the cytosol. pyruvate oxidase, encoded by KGLFJDOJ_04107.
- D-glucopyranose [periplasm] + H2O [periplasm] + ubiquinone-8 [cytosol] -> D-gluconate [periplasm] + hydron [periplasm] + ubiquinol-8 [cytosol]. Glucose dehydrogenase (ubiquinone-8 as acceptor) (periplasm), encoded by KGLFJDOJ_03388 or KGLFJDOJ_04073.
- (S)-lactate + ubiquinone-8 -> pyruvate + ubiquinol-8 in the cytosol. L-Lactate dehydrogenase (ubiquinone) (EC 1.1.2.3), encoded by (KGLFJDOJ_03617 and KGLFJDOJ_03615 and KGLFJDOJ_03616) or KGLFJDOJ_02341.
- (R)-lactate + ubiquinone-8 -> pyruvate + ubiquinol-8 in the cytosol. D-lactate dehydrogenase, encoded by KGLFJDOJ_00803.
- 2 dioxygen + ubiquinol-8 -> 2 hydron + 2 superoxide + ubiquinone-8 in the cytosol. quinol monooxygenase (Ubiquinol-8), encoded by KGLFJDOJ_01755.
- ubiquinone-8 + succinate(2-) -> fumarate(2-) + ubiquinol-8 in the cytosol. succinate dehydrogenase (irreversible), encoded by KGLFJDOJ_03958 and KGLFJDOJ_03959 and KGLFJDOJ_03960 and KGLFJDOJ_03961.